One subsystem of Path2Models BMID000000141430, a genome-scale metabolic model of Natronomonas pharaonis (strain ATCC 35678 / DSM 2160): 31 reactions and 55 genes.
The model assigns no subsystems; reactions are grouped by the KEGG pathway of their KEGG reaction, so a group may be only a fragment of its pathway. Arrows are two-way because the pipeline did not curate directions.

reaction | equation | compartment | EC | gene rule | PMID
D-fructose-1,6-bisphosphate D-glyceraldehyde-3-phosphate-lyase (glycerone-phosphate-forming) | D-fructofuranose 1,6-bisphosphate(4-) <-> D-glyceraldehyde 3-phosphate + glycerone phosphate | intracellular | 4.1.2.13 | NP_RS03980 [NP1594A] or NP_RS07825 [NP3160A] or MetaCyc_GJX0_815_MONOMER or MetaCyc_GJX0_1605_MONOMER | -
D-glyceraldehyde-3-phosphate aldose-ketose-isomerase | glycerone phosphate <-> D-glyceraldehyde 3-phosphate | intracellular | 5.3.1.1 | tpiA [NP2182A] or NP_RS09180 [NP3716A] or MetaCyc_GJX0_1109_MONOMER or MetaCyc_GJX0_1886_MONOMER | -
D-glyceraldehyde-3-phosphate:NAD+ oxidoreductase (phosphorylating) | H(+) + NADH(2-) + 3-phosphonato-D-glyceroyl phosphate(4-) <-> D-glyceraldehyde 3-phosphate + NAD(+) + phosphate | intracellular | 1.2.1.12, 1.2.1.13, 1.2.1.59 | NP_RS00035 [NP0012A] | -
D-glyceraldehyde-3-phosphate:NADP+ oxidoreductase (phosphorylating) | H(+) + 3-phosphonato-D-glyceroyl phosphate(4-) + NADPH <-> NADP(+) + D-glyceraldehyde 3-phosphate + phosphate | intracellular | 1.2.1.13, 1.2.1.59 | NP_RS00035 [NP0012A] or MetaCyc_GJX0_7_MONOMER | -
D-glyceraldehyde-3-phosphate:ferredoxin oxidoreductase | 2 H(+) + 3-phospho-D-glycerate + 2 reduced ferredoxin <-> 2 oxidized ferredoxin + H2O + D-glyceraldehyde 3-phosphate | intracellular | 1.2.7.5, 1.2.7.6 | NP_RS03575 [NP1432A] or NP_RS12235 [NP4964A] or NP_RS12350 [NP5016A] or NP_RS13630 [NP6186A] | -
D-glyceraldehyde 3-phosphate:NADP+ oxidoreductase | H2O + NADP(+) + D-glyceraldehyde 3-phosphate <-> 2 H(+) + 3-phospho-D-glycerate + NADPH | intracellular | 1.2.1.9 | NP_RS03575 [NP1432A] or NP_RS12235 [NP4964A] or NP_RS12350 [NP5016A] or NP_RS13630 [NP6186A] | -
2-Phospho-D-glycerate 2,3-phosphomutase | 3-phospho-D-glycerate <-> 2-phospho-D-glycerate | intracellular | 5.4.2.1, 5.4.2.4 | NP_RS03325 [NP1332A] or gpmI [NP1964A] or MetaCyc_GJX0_682_MONOMER or MetaCyc_GJX0_1001_MONOMER | -
2-phospho-D-glycerate hydro-lyase (phosphoenolpyruvate-forming) | H2O + phosphoenolpyruvate <-> 2-phospho-D-glycerate | intracellular | 4.2.1.11 | eno [NP2846A] or MetaCyc_GJX0_1446_MONOMER | -
ATP:3-phospho-D-glycerate 1-phosphotransferase | 3-phosphonato-D-glyceroyl phosphate(4-) + ADP <-> 3-phospho-D-glycerate + ATP | intracellular | 2.7.2.3 | NP_RS10210 [NP4130A] or MetaCyc_GJX0_2097_MONOMER | -
pyruvate:ferredoxin 2-oxidoreductase (CoA-acetylating) | H(+) + CO(2) + reduced ferredoxin + acetyl-CoA(4-) <-> CoA + oxidized ferredoxin + pyruvate | intracellular | 1.2.7.-, 1.2.7.1 | lpdA [NP0104A] or NP_RS01420 [NP0556A] or NP_RS01425 [NP0558A] or pdhA [NP0560A] or NP_RS06270 [NP2542A] or MetaCyc_GJX0_2053_MONOMER or MetaCyc_GJX0_2054_MONOMER | -
pyruvate:thiamin diphosphate acetaldehydetransferase (decarboxylating) | H(+) + H(+) + pyruvate + Thiamine diphosphate <-> CO(2) + 2-Hydroxyethyl-ThPP | intracellular | 1.2.4.1, 2.2.1.6, 4.1.1.1 | NP_RS01425 [NP0558A] or pdhA [NP0560A] or NP_RS06270 [NP2542A] or ilvN [NP2200A] or ilvB [NP2202A] or lpdA [NP0104A] or NP_RS01420 [NP0556A] | -
R03270 | H(+) + [Dihydrolipoyllysine-residue acetyltransferase] S-acetyldihydrolipoyllysine + Thiamine diphosphate <-> 2-Hydroxyethyl-ThPP + Enzyme N6-(lipoyl)lysine | intracellular | 1.2.4.1 | NP_RS01425 [NP0558A] or pdhA [NP0560A] or NP_RS06270 [NP2542A] or lpdA [NP0104A] or NP_RS01420 [NP0556A] | -
enzyme N6-(dihydrolipoyl)lysine:NAD+ oxidoreductase | H(+) + NADH(2-) + Enzyme N6-(lipoyl)lysine <-> dihydrolipoylprotein + NAD(+) | intracellular | 1.8.1.4 | lpdA [NP0104A] or NP_RS03085 [NP1232A] or NP_RS03090 [NP1234A] or NP_RS07445 [NP3012A] or NP_RS10000 [NP4044A] or NP_RS10005 [NP4046A] or NP_RS01420 [NP0556A] or NP_RS01425 [NP0558A] or pdhA [NP0560A] or NP_RS06270 [NP2542A] | -
acetyl-CoA:enzyme N6-(dihydrolipoyl)lysine S-acetyltransferase | dihydrolipoylprotein + acetyl-CoA(4-) <-> CoA + [Dihydrolipoyllysine-residue acetyltransferase] S-acetyldihydrolipoyllysine | intracellular | 2.3.1.12 | NP_RS01420 [NP0556A] or lpdA [NP0104A] or NP_RS01425 [NP0558A] or pdhA [NP0560A] or NP_RS06270 [NP2542A] | -
Acetaldehyde:NAD+ oxidoreductase | H2O + acetaldehyde + NAD(+) <-> 2 H(+) + NADH(2-) + acetate | intracellular | 1.17.1.4, 1.2.1.18, 1.2.1.19, 1.2.1.21, 1.2.1.22, 1.2.1.24, 1.2.1.28, 1.2.1.3, 1.2.1.31, 1.2.1.32, 1.2.1.36, 1.2.1.39, 1.2.1.41, 1.2.1.46, 1.2.1.47, 1.2.1.48, 1.2.1.5, 1.2.1.69, 1.2.1.8, 1.5.1.12 | NP_RS07465 [NP3020A] or MetaCyc_GJX0_1533_MONOMER | -
Acetate:CoA ligase (AMP-forming) | diphosphate(3-) + AMP + acetyl-CoA(4-) <-> CoA + acetate + ATP | intracellular | 6.2.1.1 | NP_RS00410 [NP0164A] or NP_RS10495 [NP4240A] or NP_RS10500 [NP4242A] or acs [NP5128A] or acs [NP5132A] or MetaCyc_GJX0_1452_MONOMER | -
Acetaldehyde:NADP+ oxidoreductase | H2O + NADP(+) + acetaldehyde <-> 2 H(+) + acetate + NADPH | intracellular | 1.2.1.3, 1.2.1.4, 1.2.1.5 | NP_RS07465 [NP3020A] | -
Acetate:CoA ligase (ADP-forming) | CoA + acetate + ATP <-> acetyl-CoA(4-) + ADP + phosphate | intracellular | 6.2.1.13 | NP_RS00410 [NP0164A] or NP_RS10495 [NP4240A] or NP_RS10500 [NP4242A] or acs [NP5128A] or acs [NP5132A] or MetaCyc_GJX0_1452_MONOMER | -
ethanol:NAD+ oxidoreductase | H(+) + NADH(2-) + acetaldehyde <-> ethanol + NAD(+) | intracellular | 1.1.1.1, 1.1.1.6, 1.1.1.71, 1.1.1.78 | NP_RS03155 [NP1260A] or MetaCyc_GJX0_647_MONOMER | -
Ethanol:NADP+ oxidoreductase | H(+) + NADPH + acetaldehyde <-> ethanol + NADP(+) | intracellular | 1.1.1.1, 1.1.1.184, 1.1.1.191, 1.1.1.2, 1.1.1.21, 1.1.1.215, 1.1.1.263, 1.1.1.265, 1.1.1.283, 1.1.1.71, 1.1.1.72, 1.1.1.79, 1.1.1.91 | NP_RS03155 [NP1260A] | -
ethanol:cytochrome c oxidoreductase | 2 H(+) + 2 ferrocytochrome c + acetaldehyde <-> 2 ferricytochrome c + ethanol | intracellular | 1.1.2.8 | NP_RS03155 [NP1260A] | -
ethanol:cytochrome c oxidoreductase | 2 H(+) + 2 a reduced cytochrome cL + acetaldehyde <-> ethanol + 2 Cytochrome cL | intracellular | 1.1.2.7 | NP_RS03155 [NP1260A] | -
ATP:oxaloacetate carboxy-lyase (transphosphorylating;phosphoenolpyruvate-forming) | CO(2) + ADP + phosphoenolpyruvate <-> ATP + oxaloacetate | intracellular | 4.1.1.49 | - | -
ATP:pyruvate 2-O-phosphotransferase | pyruvate + ATP <-> H(+) + ADP + phosphoenolpyruvate | intracellular | 2.7.1.40 | pyk [NP1746A] or ndk [NP3666A] or ppsA [NP1196A] or MetaCyc_GJX0_891_MONOMER | -
D-Fructose-1,6-bisphosphate 1-phosphohydrolase | H2O + D-fructofuranose 1,6-bisphosphate(4-) <-> beta-D-fructofuranose 6-phosphate(2-) + phosphate | intracellular | 3.1.3.11 | NP_RS03975 [NP1592A] or MetaCyc_GJX0_814_MONOMER or MetaCyc_GJX0_2126_MONOMER | -
alpha-D-Glucose 6-phosphate ketol-isomerase | beta-D-fructofuranose 6-phosphate(2-) <-> alpha-D-glucose 6-phosphate(2-) | intracellular | 5.3.1.9 | NP_RS12300 [NP4992A] or MetaCyc_GJX0_2532_MONOMER | -
alpha-D-Glucose 1-phosphate 1,6-phosphomutase | alpha-D-glucose 6-phosphate(2-) <-> alpha-D-glucose 1-phosphate(2-) | intracellular | 5.4.2.10, 5.4.2.2, 5.4.2.5, 5.4.2.6, 5.4.2.8 | glmM [NP5158A] | -
alpha-D-Glucose 6-phosphate ketol-isomerase | alpha-D-glucose 6-phosphate(2-) <-> beta-D-glucose 6-phosphate(2-) | intracellular | 5.1.3.15, 5.3.1.9 | NP_RS12300 [NP4992A] | -
D-glucose-6-phosphate aldose-ketose-isomerase | beta-D-fructofuranose 6-phosphate(2-) <-> beta-D-glucose 6-phosphate(2-) | intracellular | 5.3.1.9 | NP_RS12300 [NP4992A] or MetaCyc_GJX0_2532_MONOMER | -
ATP:D-fructose-6-phosphate 1-phosphotransferase | H(+) + D-fructofuranose 1,6-bisphosphate(4-) + ADP <-> ATP + beta-D-fructofuranose 6-phosphate(2-) | intracellular | 2.7.1.11 | NP_RS03975 [NP1592A] | -
ADP:D-fructose-6-phosphate 1-phosphotransferase | H(+) + AMP + D-fructofuranose 1,6-bisphosphate(4-) <-> ADP + beta-D-fructofuranose 6-phosphate(2-) | intracellular | 2.7.1.146 | NP_RS03975 [NP1592A] | -

Subsystem: Glycolysis / Gluconeogenesis